blankName (saracardoso/Metabolic_Models): Transport reactions (part 19 of 23)
Organism: Homo sapiens
4034 reactions and 586 genes.

3257. Transport of 2-Methyl-3-Hydroxy-Valerate (MAR11490)
   2-Methyl-3-Hydroxy-Valerate [cytosol] → 2-Methyl-3-Hydroxy-Valerate [extracellular]

3258. Transport of 3-Hydroxy-3-Methyl-Glutarate (MAR11493)
   3-Hydroxy-3-Methyl-Glutarate [cytosol] → 3-Hydroxy-3-Methyl-Glutarate [extracellular]

3259. Transport of 3-Methyl-Glutaconate, Mitochondrial (MAR11496)
   3-Methyl-Glutaconate [mitochondria] → 3-Methyl-Glutaconate [cytosol] Closed in the default model.

3260. Transport of 3-Methyl-Glutaconate, Extracellular (MAR11497)
   3-Methyl-Glutaconate [cytosol] → 3-Methyl-Glutaconate [extracellular] Closed in the default model.

3261. Transport of 3-Methyl-Glutarate (MAR11500)
   3-Methyl-Glutarate [cytosol] → 3-Methyl-Glutarate [extracellular] Closed in the default model.

3262. Transport of Propionyl-Glycine, Mitochondrial (MAR11503)
   Propionyl-Glycine [mitochondria] → Propionyl-Glycine [cytosol] Closed in the default model.

3263. Transport of Propionyl-Glycine, Extracellular (MAR11504)
   Propionyl-Glycine [cytosol] → Propionyl-Glycine [extracellular] Closed in the default model.

3264. Transport of Mevalonate-Lactone (MAR11507)
   Mevalonate-Lactone [cytosol] → Mevalonate-Lactone [extracellular]
   Evidence: PMID 11522061 Closed in the default model.

3265. Transport of Tiglylglycine, Mitochondrial (MAR11510)
   Tiglyl Glycine [mitochondria] → Tiglyl Glycine [cytosol] Closed in the default model.

3266. Transport of Tiglylglycine, Extracellular (MAR11511)
   Tiglyl Glycine [cytosol] → Tiglyl Glycine [extracellular] Closed in the default model.

3267. Transport of 3-Hydroxy-Glutarate, Mitochondrial (MAR11516)
   3-Hydroxy-Glutarate [mitochondria] → 3-Hydroxy-Glutarate [cytosol]
   Evidence: PMID 16573641, 18348873, 16111821

3268. Transport of 3-Hydroxy-Glutarate, Extracellular (MAR11517)
   3-Hydroxy-Glutarate [cytosol] → 3-Hydroxy-Glutarate [extracellular]
   Evidence: PMID 16573641, 18348873, 16111821 Closed in the default model.

3269. Transport of Glutaconate, Mitochondrial (MAR11522)
   Glutaconate [mitochondria] → Glutaconate [cytosol]
   Evidence: PMID 15922108 Closed in the default model.

3270. Transport of Glutaconate, Extracellular (MAR11523)
   Glutaconate [cytosol] → Glutaconate [extracellular]
   Evidence: PMID 15922108 Closed in the default model.

3271. Transport of 3-Hydroxy-Isovalerate, Mitochondrial (MAR11526)
   3-Hydroxyisovaleric Acid [mitochondria] → 3-Hydroxyisovaleric Acid [cytosol]
   Evidence: PMID 4684367, 7116632 Closed in the default model.

3272. Transport of 3-Hydroxy-Isovalerate, Extracellular (MAR11527)
   3-Hydroxyisovaleric Acid [cytosol] → 3-Hydroxyisovaleric Acid [extracellular]
   Evidence: PMID 4684367, 7116632 Closed in the default model.

3273. Transport of 3-Hydroxy-Adipate, Peroxisomal (MAR11531)
   3-Hydroxy-Adipate [peroxisome] → 3-Hydroxy-Adipate [cytosol]
   Evidence: PMID 2739576 Closed in the default model.

3274. Transport of 3-Hydroxy-Adipate, Extracellular (MAR11532)
   3-Hydroxy-Adipate [cytosol] → 3-Hydroxy-Adipate [extracellular]
   Evidence: PMID 2739576 Closed in the default model.

3275. Transportof 3-Hydroxy-Sebacic Acid, Peroxisomal (MAR11536)
   3-Hydroxy-Sebacic Acid [peroxisome] → 3-Hydroxy-Sebacic Acid [cytosol]
   Evidence: PMID 8295400, 14708889, 1444166 Closed in the default model.

3276. Transport of 3-Hydroxy-Sebacic Acid, Extracellular (MAR11537), EC 2.3.1.1
   3-Hydroxy-Sebacic Acid [cytosol] → 3-Hydroxy-Sebacic Acid [extracellular]
   Evidence: PMID 8295400, 14708889, 1444166 Closed in the default model.

3277. Transport of 3-Hydoxy-Suberic Acid, Peroxisomal (MAR11541)
   3-Hydoxy-Suberic Acid [peroxisome] → 3-Hydoxy-Suberic Acid [cytosol]
   Evidence: PMID 2001377 Closed in the default model.

3278. Transport of 3-Hydoxy-Suberic Acid, Extracellular (MAR11542)
   3-Hydoxy-Suberic Acid [cytosol] → 3-Hydoxy-Suberic Acid [extracellular]
   Evidence: PMID 2001377 Closed in the default model.

3279. Transport of 5-Hydroxy-Hexanoate, Extracellular (MAR11546), EC 2.6.1.2
   5-Hydroxyhexanoic Acid [cytosol] → 5-Hydroxyhexanoic Acid [extracellular]
   Evidence: PMID 8371066 Closed in the default model.

3280. Transport of 7-Hydroxy-Octanoate, Extracellular (MAR11549)
   7-Hydroxy-Octanoate [cytosol] → 7-Hydroxy-Octanoate [extracellular]
   Evidence: PMID 8799296, 2094705 Closed in the default model.

3281. Transport of Ethylmalonic Acid (MAR11553)
   Ethylmalonic Acid [cytosol] → Ethylmalonic Acid [extracellular]
   Evidence: PMID 500826, 8283379, 22133302, 8725270 Closed in the default model.

3282. Transport of Hexanoyl-Glycine (MAR11556)
   Hexanoyl-Glycine [cytosol] → Hexanoyl-Glycine [extracellular]
   Evidence: PMID 500826, 8283379, 22133302, 8725270 Closed in the default model.

3283. Transport of Methyl-Succinate (MAR11560)
   Methyl-Succinate [cytosol] → Methyl-Succinate [extracellular]
   Evidence: PMID 8799296, 2094705 Closed in the default model.

3284. Transport of Suberyl-Glycine (MAR11563)
   Suberyl-Glycine [cytosol] → Suberyl-Glycine [extracellular]
   Evidence: PMID 2775902, 947635 Closed in the default model.

3285. Transport of 4-Hydroxy-Butyrate, Mitochondrial (MAR11566)
   4-Hydroxy-Butyrate [mitochondria] → 4-Hydroxy-Butyrate [cytosol]
   Evidence: PMID 9553943, 3126356

3286. Transport of 4-Hydroxy-Butyrate, Extracellular (MAR11567)
   4-Hydroxy-Butyrate [cytosol] → 4-Hydroxy-Butyrate [extracellular]
   Evidence: PMID 9553943, 3126356

3287. 1-Alkyl 2-Acylglycerol 3-Phosphocholine Transport (MAR11572), EC 3.6.3.44, 3.6.3.1
   1-alkyl-2-lysoglycerol-3-phosphocholine [cytosol] + ATP [cytosol] + H2O [cytosol] → 1-alkyl-2-lysoglycerol-3-phosphocholine [extracellular] + ADP [cytosol] + H+ [cytosol] + Pi [cytosol]
   Genes: ABCB4 or ATP8B1 or ATP8B2 or ABCA1 or ATP10A
   Evidence: PMID 9070263, 11355874, 25947375 Closed in the default model.

3288. Transport of 1-Alkyl 2-Acteylglycerol 3-Phosphocholine (MAR11582), EC 3.6.3.44, 3.6.3.1
   2-acetyl-1-alkyl-sn-glycero-3-phosphocholine [cytosol] + ATP [cytosol] + H2O [cytosol] → 2-acetyl-1-alkyl-sn-glycero-3-phosphocholine [extracellular] + ADP [cytosol] + H+ [cytosol] + Pi [cytosol]
   Genes: ABCB4 or ATP8B1 or ATP8B2 or ABCA1 or ATP10A
   Evidence: PMID 9070263, 11355874, 25947375 Closed in the default model.

3289. Transport of Sphingomyeline (MAR11629)
   SM pool [cytosol] → SM pool [extracellular]

3290. Extracellular Transport of Digalactosylceramidesulfate, Active Transport (MAR11648), EC 3.6.3.44
   ATP [cytosol] + digalactosylceramidesulfate [cytosol] + H2O [cytosol] → ADP [cytosol] + digalactosylceramidesulfate [extracellular] + H+ [cytosol] + Pi [cytosol]
   Genes: ABCB1 or ABCC1 Closed in the default model.

3291. Extracellular Transport of Sphingomyeline, Active Transport (MAR11695), EC 3.6.3.44
   ATP [cytosol] + H2O [cytosol] + SM pool [cytosol] → ADP [cytosol] + H+ [cytosol] + Pi [cytosol] + SM pool [extracellular]
   Genes: ABCB1 or ABCC1 Closed in the default model.

3292. Transport of 2-Hydroxy-Glutarate, Extracellular (MAR11733)
   2-Hydroxy-Glutarate [cytosol] → 2-Hydroxy-Glutarate [extracellular]
   Evidence: PMID 16573641 Closed in the default model.

3293. Transport of Glutarate, Extracellular (MAR11735)
   Glutarate [cytosol] → Glutarate [extracellular] Closed in the default model.

3294. Transport of 7Z, 10Z-Hexadecadienoic Acid into Cytosol (MAR11737)
   7Z,10Z-Hexadecadienoic Acid [mitochondria] + H+ [inner mitochondria] → H+ [mitochondria] + 7Z,10Z-Hexadecadienoic Acid [cytosol]
   Genes: UCP1
   Evidence: PMID 20388489, 18628202, 11446442, 10428973

3295. Transport of 7Z, 10Z-Hexadecadienoic Acid into Extracellular Space (MAR11738)
   ATP [cytosol] + H2O [cytosol] + 7Z,10Z-Hexadecadienoic Acid [cytosol] → ADP [cytosol] + H+ [cytosol] + Pi [cytosol] + 7Z,10Z-Hexadecadienoic Acid [extracellular]
   Evidence: PMID 24653705, 9831619, 5555776, 23104810

3296. Transport of 7, 10, 13-Hexadecatrienoic Acid into Cytosol (MAR11741)
   (Z,Z,Z)-7,10,13-Hexadecatrienoic Acid [mitochondria] + H+ [inner mitochondria] → H+ [mitochondria] + (Z,Z,Z)-7,10,13-Hexadecatrienoic Acid [cytosol]
   Genes: UCP1
   Evidence: PMID 20388489, 18628202, 11446442, 10428973

3297. Transport of 7, 10, 13-Hexadecatrienoic Acid into Extracellular Space (MAR11742)
   ATP [cytosol] + H2O [cytosol] + (Z,Z,Z)-7,10,13-Hexadecatrienoic Acid [cytosol] → ADP [cytosol] + H+ [cytosol] + Pi [cytosol] + (Z,Z,Z)-7,10,13-Hexadecatrienoic Acid [extracellular]
   Evidence: PMID 24653705, 9831619, 5555776, 23104810

3298. Transport of Trans-Delta-2-Heptadecanoic Acid, Mitochondrial (MAR11746)
   Trans-Delta-2-Heptadecanoic Acid [mitochondria] + H+ [inner mitochondria] → H+ [mitochondria] + Trans-Delta-2-Heptadecanoic Acid [cytosol]
   Genes: UCP1
   Evidence: PMID 20388489, 18628202, 11446442, 10428973

3299. Transport of Trans-Delta-2-Heptadecanoic Acid, Extracellular (MAR11747)
   ATP [cytosol] + H2O [cytosol] + Trans-Delta-2-Heptadecanoic Acid [cytosol] → ADP [cytosol] + H+ [cytosol] + Pi [cytosol] + Trans-Delta-2-Heptadecanoic Acid [extracellular]
   Evidence: PMID 24653705, 9831619, 5555776, 23104810

3300. Transport of Trans, Cis, Cis-2, 11, 14-Eicosatrienoic Acid (MAR11750)
   ATP [cytosol] + H2O [cytosol] + Trans,Cis,Cis-2,11,14-Eicosatrienoic Acid [cytosol] → ADP [cytosol] + H+ [cytosol] + Pi [cytosol] + Trans,Cis,Cis-2,11,14-Eicosatrienoic Acid [extracellular] Closed in the default model.

3301. Transport of 5, 8, 11, 14, 17-Eicosapentenoic Acid, Mitochondrial (MAR11753)
   5,8,11,14,17-Eicosapentenoic Acid [mitochondria] + H+ [inner mitochondria] → H+ [mitochondria] + 5,8,11,14,17-Eicosapentenoic Acid [cytosol]
   Genes: UCP1
   Evidence: PMID 20388489, 18628202, 11446442, 10428973

3302. Transport of 5, 8, 11, 14, 17-Eicosapentenoic Acid, Extracellular Space (MAR11754)
   ATP [cytosol] + H2O [cytosol] + 5,8,11,14,17-Eicosapentenoic Acid [cytosol] → ADP [cytosol] + H+ [cytosol] + Pi [cytosol] + 5,8,11,14,17-Eicosapentenoic Acid [extracellular]
   Evidence: PMID 24653705, 9831619, 5555776, 23104810

3303. Transport of Androst-4-Ene-3, 17-Dione, Extracellular (MAR11757)
   4-androstene-3,17-dione [cytosol] + ATP [cytosol] + H2O [cytosol] → ADP [cytosol] + H+ [cytosol] + Pi [cytosol] + 4-androstene-3,17-dione [extracellular]
   Genes: ABCB1
   Evidence: PMID 15290871

3304. Transport of 5Alpha-Androstane-3Alpha, 17Beta-Diol, Extracellular (MAR11761)
   5alpha-androstane-3alpha,17beta-diol [cytosol] + ATP [cytosol] + H2O [cytosol] → ADP [cytosol] + H+ [cytosol] + Pi [cytosol] + 5alpha-androstane-3alpha,17beta-diol [extracellular]
   Genes: ABCB1
   Evidence: PMID 15290871

3305. Transport of 2-Hydroxyestradiol-17Beta, Extracellular (MAR11762)
   2-hydroxyestradiol-17beta [cytosol] + ATP [cytosol] + H2O [cytosol] → ADP [cytosol] + H+ [cytosol] + Pi [cytosol] + 2-hydroxyestradiol-17beta [extracellular]
   Genes: ABCB1
   Evidence: PMID 15290871 Closed in the default model.

3306. Transport of 2-Methoxyestrone, Extracellular (MAR11763)
   2-methoxyestrone [cytosol] + ATP [cytosol] + H2O [cytosol] → ADP [cytosol] + H+ [cytosol] + Pi [cytosol] + 2-methoxyestrone [extracellular]
   Genes: ABCB1
   Evidence: PMID 15290871 Closed in the default model.

3307. Transport of 2-Methoxyestradiol-17Beta, Extracellular (MAR11764)
   2-methoxyestradiol-17beta [cytosol] + ATP [cytosol] + H2O [cytosol] → ADP [cytosol] + H+ [cytosol] + Pi [cytosol] + 2-methoxyestradiol-17beta [extracellular]
   Genes: ABCB1
   Evidence: PMID 15290871

3308. Transport of 21-Hydroxyallopregnanolone, Extracellular (MAR11765)
   21-hydroxyallopregnanolone [cytosol] + ATP [cytosol] + H2O [cytosol] → ADP [cytosol] + H+ [cytosol] + Pi [cytosol] + 21-hydroxyallopregnanolone [extracellular]
   Genes: ABCB1
   Evidence: PMID 15290871

3309. Transport of 11-Deoxycortisol, Extracellular (MAR11766)
   11-deoxycortisol [cytosol] + ATP [cytosol] + H2O [cytosol] → ADP [cytosol] + H+ [cytosol] + Pi [cytosol] + 11-deoxycortisol [extracellular]
   Genes: ABCB1
   Evidence: PMID 15290871

3310. Transport of 11-Deoxycorticosterone, Extracellular (MAR11767)
   11-deoxycorticosterone [cytosol] + ATP [cytosol] + H2O [cytosol] → ADP [cytosol] + H+ [cytosol] + Pi [cytosol] + 11-deoxycorticosterone [extracellular]
   Genes: ABCB1
   Evidence: PMID 15290871

3311. Transport of Pregnenolone, Extracellular (MAR11768)
   ATP [cytosol] + H2O [cytosol] + pregnenolone [cytosol] → ADP [cytosol] + H+ [cytosol] + Pi [cytosol] + pregnenolone [extracellular]
   Genes: ABCB1
   Evidence: PMID 15290871

3312. Transport of Allopregnanolone, Extracellular (MAR11769)
   allopregnanolone [cytosol] + ATP [cytosol] + H2O [cytosol] → ADP [cytosol] + H+ [cytosol] + Pi [cytosol] + allopregnanolone [extracellular]
   Genes: ABCB1
   Evidence: PMID 15290871

3313. Transport of 17Alpha-Hydroxyprogesterone, Extracellular (MAR11770)
   17alpha-hydroxyprogesterone [cytosol] + ATP [cytosol] + H2O [cytosol] → ADP [cytosol] + H+ [cytosol] + Pi [cytosol] + 17alpha-hydroxyprogesterone [extracellular]
   Genes: ABCB1
   Evidence: PMID 15290871

3314. Transport of 17Alpha-Hydroxypregnenolone, Extracellular (MAR11771)
   17alpha-hydroxypregnenolone [cytosol] + ATP [cytosol] + H2O [cytosol] → ADP [cytosol] + H+ [cytosol] + Pi [cytosol] + 17alpha-hydroxypregnenolone [extracellular]
   Genes: ABCB1
   Evidence: PMID 15290871

3315. Transport of 5Alpha-Pregnane-3, 20-Dione, Extracellular (MAR11772)
   5alpha-pregnane-3,20-dione [cytosol] + ATP [cytosol] + H2O [cytosol] → ADP [cytosol] + H+ [cytosol] + Pi [cytosol] + 5alpha-pregnane-3,20-dione [extracellular]
   Genes: ABCB1
   Evidence: PMID 15290871

3316. Transport of Pregnenolone Sulfate, Extracellular (MAR11773)
   ATP [cytosol] + H2O [cytosol] + pregnenolone sulfate [cytosol] → ADP [cytosol] + H+ [cytosol] + Pi [cytosol] + pregnenolone sulfate [extracellular]
   Genes: ABCB1
   Evidence: PMID 15290871

3317. Transport of 17Alpha-Hydroxypregnenolone Sulfate, Extracellular (MAR11774)
   17alpha-hydroxypregnenolone sulfate [cytosol] + ATP [cytosol] + H2O [cytosol] → ADP [cytosol] + H+ [cytosol] + Pi [cytosol] + 17alpha-hydroxypregnenolone sulfate [extracellular]
   Genes: ABCB1
   Evidence: PMID 15290871

3318. Transport (ATP-Dependent) into Extracellular Space (MAR11778), EC 3.6.3.44
   4-hydroxy-2-nonenal [cytosol] + ATP [cytosol] + H2O [cytosol] → ADP [cytosol] + H+ [cytosol] + Pi [cytosol] + 4-hydroxy-2-nonenal [extracellular]
   Genes: ABCC1
   Evidence: PMID 17121932

3319. Transport by Glut-5 Transporter into Extracellular Space (MAR11779)
   D-glucarate [extracellular] → D-glucarate [cytosol]
   Genes: SLC2A5
   Evidence: PMID 23084044
   Rhea 28477, 28474 Closed in the default model.

3320. 2-Hydroxyphenylacetate Proton Symport, Cytosol (MAR11780), EC 3.6.3.44
   2-hydroxyphenylacetate [cytosol] + H+ [cytosol] ⇌ H+ [extracellular] + 2-hydroxyphenylacetate [extracellular]
   Genes: SLC16A1
   Evidence: PMID 15686408

3321. N (8)-Acetylspermidinium Transport, Cytosol (MAR11781)
   N8-acetylspermidine [cytosol] ⇌ N8-acetylspermidine [extracellular]
   Genes: SLC22A1
   Evidence: PMID 23851697

3322. Facilitated Diffusion Through Uniport Oct1 into Extracellular Space (MAR11782), EC 3.6.3.44
   N-methylhistamine [cytosol] → N-methylhistamine [extracellular]
   Genes: SLC22A3
   Evidence: PMID 12883891, 16648665 Closed in the default model.

3323. Facilitated Diffusion Through Uniport Oct2 into Extracellular Space (MAR11783)
   N-methylsalsolinol [cytosol] → N-methylsalsolinol [extracellular]
   Genes: SLC22A2
   Evidence: PMID 17460754 Closed in the default model.

3324. Facilitated Diffusion Through Uniport Oct2 into Extracellular Space (MAR11784), EC 3.6.3.44
   salsolinol [cytosol] ⇌ salsolinol [extracellular]
   Genes: SLC22A2
   Evidence: PMID 17460754

3325. Transport by Monocarboxylate Transporter-2 into Extracellular Space (MAR11785)
   H+ [extracellular] + 2-oxobutyrate [extracellular] ⇌ 2-oxobutyrate [cytosol] + H+ [cytosol]
   Genes: SLC16A7
   Evidence: PMID 9786900, 17502341

3326. MAR05348
   2-oxobutyrate [cytosol] + H+ [cytosol] → 2-oxobutyrate [mitochondria] + H+ [mitochondria]
   Genes: SLC16A8 or SLC16A6 or SLC16A7 or SLC16A3 or SLC16A1 or SLC16A4 or SLC16A5
   Evidence: PMID 12107270, 12739169, 12829793, 17245649, 18375207, 8476015, 8557697, 9786900
   MetaNetX MNXR94813

3327. MAR05349
   2-oxobutyrate [mitochondria] + H+ [inner mitochondria] → 2-oxobutyrate [cytosol] + H+ [mitochondria]
   Genes: SLC16A8 or SLC16A6 or SLC16A7 or SLC16A3 or SLC16A1 or SLC16A4 or SLC16A5
   Evidence: PMID 17603022, 6240978, 7876265
   MetaNetX MNXR105472 Closed in the default model.

3328. Transport by ABCg2 into Extracellular Space (MAR11786), EC 3.6.3.44
   ATP [cytosol] + H2O [cytosol] + protoporphyrin [cytosol] → ADP [cytosol] + H+ [cytosol] + Pi [cytosol] + protoporphyrin [extracellular]
   Genes: ABCG2
   Evidence: PMID 20705604

3329. Tyraminium Proton Symport, Cytosol (MAR11788), EC 3.6.3.44
   H+ [cytosol] + tyramine [cytosol] ⇌ H+ [extracellular] + tyramine [extracellular]
   Genes: SLC29A4
   Evidence: PMID 16099839

3330. Tryptaminium Transport, Cytosol (MAR11789)
   H+ [cytosol] + tryptamine [cytosol] → H+ [extracellular] + tryptamine [extracellular]
   Genes: SLC29A4
   Evidence: PMID 16099839, 22396231 Closed in the default model.

3331. Transport by Pmat Transporter into Extracellular Space (MAR11790), EC 3.6.3.44
   H+ [cytosol] + N-methylsalsolinol [cytosol] → H+ [extracellular] + N-methylsalsolinol [extracellular]
   Genes: SLC29A4
   Evidence: PMID 26376205 Closed in the default model.

3332. Transport in via Sodium Symport into Extracellular Space (MAR11791)
   Na+ [extracellular] + selenomethionine [extracellular] → Na+ [cytosol] + selenomethionine [cytosol]
   Genes: (CLTRN and SLC6A19) or (ACE2 and SLC6A19) or SLC38A1 or SLC38A2 or SLC22A5 or SLC6A14
   Evidence: PMID 2723818 Closed in the default model.

3333. Assumed Passive Diffusion into Extracellular Space (MAR11960)
   selenomethionine [extracellular] ⇌ selenomethionine [cytosol]

3334. Transport (ATP-Dependent) into Extracellular Space (MAR11793)
   5(S)-HEPE [cytosol] + ATP [cytosol] + H2O [cytosol] → ADP [cytosol] + H+ [cytosol] + Pi [cytosol] + 5(S)-HEPE [extracellular]
   Genes: ABCC1 or ABCC4
   Evidence: PMID 18353444, 23945567

3335. Transport (ATP-Dependent) into Extracellular Space (MAR11794), EC 3.6.3.44
   5,15-DiHETE [cytosol] + ATP [cytosol] + H2O [cytosol] → ADP [cytosol] + H+ [cytosol] + Pi [cytosol] + 5,15-DiHETE [extracellular]
   Genes: ABCC1 or ABCC4
   Evidence: PMID 18353444, 23945567

3336. Transport (ATP-Dependent) into Extracellular Space (MAR11795)
   15-deoxy-prostaglandin J2 [cytosol] + ATP [cytosol] + H2O [cytosol] → ADP [cytosol] + H+ [cytosol] + Pi [cytosol] + 15-deoxy-prostaglandin J2 [extracellular]
   Genes: ABCC1 or ABCC4
   Evidence: PMID 12835412, 18353444 Closed in the default model.

3337. Transport (ATP-Dependent) into Extracellular Space (MAR11796), EC 3.6.3.44
   11-dehydro-thromboxane B2 [cytosol] + ATP [cytosol] + H2O [cytosol] → ADP [cytosol] + H+ [cytosol] + Pi [cytosol] + 11-dehydro-thromboxane B2 [extracellular]
   Genes: ABCC1 or ABCC4
   Evidence: PMID 12835412, 18353444

3338. Transport by Ent1/Ent2 into Extracellular Space (MAR11801)
   quinonoid dihydrobiopterin [extracellular] ⇌ quinonoid dihydrobiopterin [cytosol]
   Genes: SLC29A1 or SLC29A2
   Evidence: PMID 20956085

3339. Export Mediated by ATP Binding Cassette (ABC) Transporters (MAR11802), EC 3.6.3.44
   ATP [cytosol] + H2O [cytosol] + sphingosine-1-phosphate [cytosol] → ADP [cytosol] + H+ [cytosol] + Pi [cytosol] + sphingosine-1-phosphate [extracellular]
   Genes: ABCC1 or ABCA1 Closed in the default model.

3340. Tyraminium Transport, Cytosol (MAR11806), EC 3.6.3.44
   tyramine [cytosol] → tyramine [extracellular]
   Genes: SLC22A2 or SLC22A3 or SLC22A1
   Evidence: PMID 16722235 Closed in the default model.

3341. Facilitated Diffusion Through Uniport Octs Transporters into Extracellular Space (MAR11807)
   1,3-diaminopropane [cytosol] ⇌ 1,3-diaminopropane [extracellular]
   Genes: SLC22A2 or SLC22A3 or SLC22A1
   Evidence: PMID 23458604, 21128598

3342. (3, 4-Dihydroxyphenyl)Acetate (Dopac) Transport, Cytosol (MAR11812)
   3,4-dihydroxyphenylacetate [cytosol] ⇌ 3,4-dihydroxyphenylacetate [extracellular]
   Genes: SLC22A8 or SLC22A6
   Evidence: PMID 14737013

3343. 3, 4-Dihydroxymandelate Transport, Cytosol (MAR11813)
   3,4-dihydroxymandelate [cytosol] ⇌ 3,4-dihydroxymandelate [extracellular]
   Genes: SLC22A8 or SLC22A6
   Evidence: PMID 14737013

3344. 5-Methoxytryptophol Transport, Cytosol (MAR11814)
   5-methoxytryptophol [cytosol] ⇌ 5-methoxytryptophol [extracellular]
   Genes: SLC22A8 or SLC22A6
   Evidence: PMID 14737013

3345. Transport of Isobutyrylglycine into Cytosol (MAR11816)
   isobutyrylglycine [mitochondria] → isobutyrylglycine [cytosol]
   Evidence: PMID 20836999 Closed in the default model.

3346. Transport of Isobutyrylglycine into Extracellular Space (MAR11817), EC 3.1.2.2
   isobutyrylglycine [cytosol] → isobutyrylglycine [extracellular]
   Evidence: PMID 20836999 Closed in the default model.

3347. Transport of N-Acetyl-L-Cysteine into Cytosol (MAR11819)
   N-acetyl-L-cysteine [mitochondria] ⇌ N-acetyl-L-cysteine [cytosol]

3348. Transport of N-Acetyl-L-Cysteine into Extracellular Space (MAR11820)
   N-acetyl-L-cysteine [cytosol] ⇌ N-acetyl-L-cysteine [extracellular]

3349. Transport of Trans-4-Coumarate, Mitochondrial (MAR11822)
   4-coumarate [mitochondria] → 4-coumarate [cytosol] Closed in the default model.

3350. Transport of 4-Hydroxybenzoate, Extracellular Space (MAR11824)
   4-hydroxybenzoate [cytosol] → 4-hydroxybenzoate [extracellular]

3351. Transport of Succinic Semialdehyde, Mitochondrial (MAR11825)
   succinate semialdehyde [mitochondria] → succinate semialdehyde [cytosol] Closed in the default model.

3352. Transport of Succinic Semialdehyde, Extracellular Space (MAR11826), EC 3.1.2.2
   succinate semialdehyde [cytosol] → succinate semialdehyde [extracellular] Closed in the default model.

3353. Transport of 15(R)-HEPE, Endoplasmatic Reticulum, Active Transport (MAR11828)
   15(R)-HEPE [endoplasmic reticulum] + ATP [endoplasmic reticulum] + H2O [endoplasmic reticulum] → 15(R)-HEPE [cytosol] + ADP [endoplasmic reticulum] + H+ [endoplasmic reticulum] + Pi [endoplasmic reticulum]
   Evidence: PMID 24653705, 9831619, 5555776, 23104810 Closed in the default model.

3354. Transport of 15(R)-HEPE, Extracellular Space, Active Transport (MAR11829), EC 3.1.2.2
   15(R)-HEPE [cytosol] + ATP [cytosol] + H2O [cytosol] → ADP [cytosol] + H+ [cytosol] + Pi [cytosol] + 15(R)-HEPE [extracellular]
   Evidence: PMID 24653705, 9831619, 5555776, 23104810

3355. Transport of Succinic Semialdehyde, Mitochondrial (MAR11831)
   ecgonine-methyl ester [endoplasmic reticulum] → ecgonine-methyl ester [cytosol] Closed in the default model.

3356. Transport of Succinic Semialdehyde, Extracellular Space (MAR11832)
   ecgonine-methyl ester [cytosol] ⇌ ecgonine-methyl ester [extracellular]

3357. Transport of 12 Hydroxy Arachidonic Acid, Endoplasmatic Reticulum, Active Transport (MAR11834)
   12-hydroxy-arachidonate [endoplasmic reticulum] + ATP [endoplasmic reticulum] + H2O [endoplasmic reticulum] → ADP [endoplasmic reticulum] + H+ [endoplasmic reticulum] + Pi [endoplasmic reticulum] + 12-hydroxy-arachidonate [cytosol]
   Evidence: PMID 9831619, 5555776, 23104810

3358. Transport of 12 Hydroxy Arachidonic Acid, Extracellular Space, Active Transport (MAR11835)
   ATP [cytosol] + H2O [cytosol] + 12-hydroxy-arachidonate [cytosol] → ADP [cytosol] + H+ [cytosol] + Pi [cytosol] + 12-hydroxy-arachidonate [extracellular]
   Evidence: PMID 9831619, 5555776, 23104810

3359. Transport of 18 Hydroxy Arachidonic Acid, Endoplasmatic Reticulum, Active Transport (MAR11837)
   18-hydroxy-arachidonate [endoplasmic reticulum] + ATP [endoplasmic reticulum] + H2O [endoplasmic reticulum] → ADP [endoplasmic reticulum] + H+ [endoplasmic reticulum] + Pi [endoplasmic reticulum] + 18-hydroxy-arachidonate [cytosol]
   Evidence: PMID 9831619, 5555776, 23104810

3360. Transport of 18 Hydroxy Arachidonic Acid, Extracellular Space, Active Transport (MAR11838)
   ATP [cytosol] + H2O [cytosol] + 18-hydroxy-arachidonate [cytosol] → ADP [cytosol] + H+ [cytosol] + Pi [cytosol] + 18-hydroxy-arachidonate [extracellular]
   Evidence: PMID 9831619, 5555776, 23104810

3361. Transport of Squalene, Endoplasmatic Reticulum, within Chylomicron (MAR11840)
   squalene [endoplasmic reticulum] → squalene [cytosol]
   Evidence: PMID 10998465
   MetaNetX MNXR104530 Closed in the default model.

3362. Transport of Squalene, Extracellular Space, within Chylomicron (MAR11841)
   squalene [cytosol] → squalene [extracellular]
   Evidence: PMID 10998465

3363. Transport of 5-Guanidino-2-Oxopentanoic Acid, Peroxisomal (MAR11845)
   5-guanidino-2-oxopentanoate [peroxisome] ⇌ 5-guanidino-2-oxopentanoate [cytosol]

3364. Transport of 5-Guanidino-2-Oxopentanoic Acid, Extracellular (MAR11846)
   5-guanidino-2-oxopentanoate [cytosol] ⇌ 5-guanidino-2-oxopentanoate [extracellular]

3365. Transport of 3Beta-Hydroxyandrost-5-En-17-One (MAR11849)
   ATP [cytosol] + dehydroepiandrosterone [cytosol] + H2O [cytosol] → ADP [cytosol] + H+ [cytosol] + Pi [cytosol] + dehydroepiandrosterone [extracellular]
   Evidence: PMID 15448171

3366. Transport of 16Alpha-Hydroxydehydroepiandrosterone, Endoplasmatic Reticulum (MAR11851)
   16alpha-hydroxydehydroepiandrosterone [endoplasmic reticulum] + ATP [cytosol] + H2O [cytosol] → ADP [cytosol] + H+ [cytosol] + Pi [cytosol] + 16alpha-hydroxydehydroepiandrosterone [cytosol]
   Evidence: PMID 15290871 Closed in the default model.

3367. Transport of 16Alpha-Hydroxydehydroepiandrosterone, Extracellular (MAR11758)
   ATP [cytosol] + H2O [cytosol] + 16alpha-hydroxydehydroepiandrosterone [cytosol] → ADP [cytosol] + H+ [cytosol] + Pi [cytosol] + 16alpha-hydroxydehydroepiandrosterone [extracellular]
   Genes: ABCB1
   Evidence: PMID 15290871 Closed in the default model.

3368. Transport of 5Alpha-Androstane-3, 17-Dione, Endoplasmatic Reticulum (MAR11854)
   5alpha-androstane-3,17-dione [endoplasmic reticulum] + ATP [cytosol] + H2O [cytosol] → 5alpha-androstane-3,17-dione [cytosol] + ADP [cytosol] + H+ [cytosol] + Pi [cytosol]
   Evidence: PMID 15290871 Closed in the default model.

3369. Transport of 5Alpha-Androstane-3, 17-Dione, Extracellular (MAR11760)
   5alpha-androstane-3,17-dione [cytosol] + ATP [cytosol] + H2O [cytosol] → ADP [cytosol] + H+ [cytosol] + Pi [cytosol] + 5alpha-androstane-3,17-dione [extracellular]
   Genes: ABCB1
   Evidence: PMID 15290871

3370. Transport of Estrone, Extracellular (MAR11857)
   ATP [cytosol] + estrone [cytosol] + H2O [cytosol] → ADP [cytosol] + H+ [cytosol] + Pi [cytosol] + estrone [extracellular]
   Evidence: PMID 15290871, 11105986

3371. Transport of 2-Hydroxyestrone, Extracellular (MAR11859)
   2-hydroxyestrone [cytosol] + ATP [cytosol] + H2O [cytosol] → ADP [cytosol] + H+ [cytosol] + Pi [cytosol] + 2-hydroxyestrone [extracellular]
   Evidence: PMID 15290871, 11105986

3372. Transport of Cholesterol-Ester-Palm, Endoplasmatic Reticulum, within Lipoproteins (MAR11872)
   cholesterol-ester-palm [endoplasmic reticulum] → cholesterol-ester-palm [cytosol]
   Evidence: PMID 10998465 Closed in the default model.

3373. Transport of Cholesterol-Ester-Palm, Extracellular Space, within Lipoproteins (MAR11873)
   cholesterol-ester-palm [cytosol] → cholesterol-ester-palm [extracellular]
   Evidence: PMID 10998465 Closed in the default model.

3374. Transport of (24S)-24-Hydroxycholesterol, Endoplasmatic Reticulum, within Lipoproteins (MAR11877)
   24-hydroxycholesterol [endoplasmic reticulum] → 24-hydroxycholesterol [cytosol]
   Evidence: PMID 10998465 Closed in the default model.

3375. Transport of (24S)-24-Hydroxycholesterol, Extracellular Space, within Lipoproteins (MAR11878)
   24-hydroxycholesterol [cytosol] → 24-hydroxycholesterol [extracellular]
   Evidence: PMID 10998465

3376. Transport of 25-Hydroxycholesterol, Endoplasmatic Reticulum, within Lipoproteins (MAR11882)
   25-hydroxycholesterol [endoplasmic reticulum] → 25-hydroxycholesterol [cytosol]
   Evidence: PMID 10998465

3377. Transport of 25-Hydroxycholesterol, Extracellular Space, within Lipoproteins (MAR11883)
   25-hydroxycholesterol [cytosol] → 25-hydroxycholesterol [extracellular]
   Evidence: PMID 10998465

3378. Transport of Desmosterol, Endoplasmatic Reticulum, within Lipoproteins (MAR11885)
   desmosterol [endoplasmic reticulum] → desmosterol [cytosol]
   Evidence: PMID 10998465 Closed in the default model.

3379. Transport of Desmosterol, Extracellular Space, within Lipoproteins (MAR11886)
   desmosterol [cytosol] → desmosterol [extracellular]
   Evidence: PMID 10998465

3380. Transport of 3-Iodo-L-Tyrosine (MAR11890)
   3-iodo-L-tyrosine [cytosol] + Na+ [extracellular] ⇌ Na+ [cytosol] + 3-iodo-L-tyrosine [extracellular]

3381. Transport of 3, 5-Diiodo-L-Tyrosine (MAR11892)
   3,5-diiodo-L-tyrosine [cytosol] + Na+ [extracellular] ⇌ Na+ [cytosol] + 3,5-diiodo-L-tyrosine [extracellular]

3382. Transport of 13-Cis-Retinoate (MAR11894)
   13-cis-retinoate [cytosol] ⇌ 13-cis-retinoate [extracellular]

3383. Transport of 9-Cis-Retinoate (MAR11896)
   9-cis-retinoate [cytosol] ⇌ 9-cis-retinoate [extracellular]

3384. 2, 5-Dihydroxybenzoate Diffusion, Cytosol (MAR11900)
   2,5-dihydroxybenzoate [cytosol] ⇌ 2,5-dihydroxybenzoate [extracellular]

3385. Formyl-N-Acetyl-5-Methoxykynurenamine Diffusion, Cytosol (MAR11903)
   formyl-N-acetyl-5-methoxykynurenamine [cytosol] ⇌ formyl-N-acetyl-5-methoxykynurenamine [extracellular]

3386. Peroxynitrite Diffusion, Cytosol (MAR11905)
   peroxynitrite [cytosol] ⇌ peroxynitrite [extracellular]
   Evidence: PMID 19267456

3387. Transport of HomocysteineThiolactone (MAR11913)
   homocysteine-thiolactone [cytosol] ⇌ homocysteine-thiolactone [extracellular]
   Evidence: PMID 22406444

3388. Transport (ATP-Dependent) into Extracellular Space (MAR11915)
   ATP [cytosol] + gamma-glutamyl-cysteine [cytosol] + H2O [cytosol] → ADP [cytosol] + H+ [cytosol] + Pi [cytosol] + gamma-glutamyl-cysteine [extracellular]
   Evidence: PMID 12897433

3389. Melatonin Diffusion, Cytosol (MAR11919)
   melatonin [cytosol] → melatonin [extracellular]
   Evidence: PMID 15649735

3390. 6-Hydroxymelatonin Diffusion, Cytosol (MAR11921)
   6-hydroxymelatonin [cytosol] → 6-hydroxymelatonin [extracellular]

3391. Assumed Passive Diffusion into Extracellular Space (MAR11924)
   picolinic acid [cytosol] ⇌ picolinic acid [extracellular]

3392. Assumed Passive Diffusion into Extracellular Space (MAR11928)
   uroporphyrin I [cytosol] ⇌ uroporphyrin I [extracellular]

3393. Assumed Passive Diffusion into Extracellular Space (MAR11931)
   porphobilinogen [cytosol] ⇌ porphobilinogen [extracellular]

3394. Assumed Passive Diffusion into Extracellular Space (MAR11935)
   propane-1,2-diol [cytosol] ⇌ propane-1,2-diol [extracellular]

3395. Assumed Passive Diffusion into Extracellular Space (MAR11937)
   S-adenosylmethioninamine [cytosol] → S-adenosylmethioninamine [extracellular]
   Evidence: PMID 12031851 Closed in the default model.

3396. Assumed Passive Diffusion into Extracellular Space (MAR11939)
   L-xylulose [cytosol] ⇌ L-xylulose [extracellular]

3397. Assumed Passive Diffusion into Extracellular Space (MAR11941)
   D-xylulose [cytosol] ⇌ D-xylulose [extracellular]

3398. Assumed Passive Diffusion into Extracellular Space (MAR11943)
   D-gluconic acid [cytosol] ⇌ D-gluconic acid [extracellular]

3399. Assumed Passive Diffusion into Extracellular Space (MAR11944)
   malonic-dialdehyde [cytosol] ⇌ malonic-dialdehyde [extracellular]
   Evidence: PMID 7132582

3400. Assumed Passive Diffusion into Extracellular Space (MAR11950)
   imidazole-4-acetate [extracellular] ⇌ imidazole-4-acetate [cytosol]

3401. Passive Diffusion into Extracellular Space (MAR11958)
   sphinganine [extracellular] ⇌ sphinganine [cytosol]
   Evidence: PMID 16009329, 25133174

3402. MAR08737
   sphinganine [cytosol] → sphinganine [endoplasmic reticulum]
   MetaNetX MNXR104483 Closed in the default model.

3403. Assumed Passive Diffusion into Extracellular Space (MAR11963)
   2-arachidonoylglycerol [cytosol] ⇌ 2-arachidonoylglycerol [extracellular]
   Evidence: PMID 16808043, 25817877

3404. Transport (ATP-Dependent) into Extracellular Space (MAR11968)
   12,13-hydroxyoctadec-9(z)-enoate [cytosol] + ATP [cytosol] + H2O [cytosol] → ADP [cytosol] + H+ [cytosol] + Pi [cytosol] + 12,13-hydroxyoctadec-9(z)-enoate [extracellular]
   Evidence: PMID 9831619, 5555776, 23104810

3405. Transport (ATP-Dependent) into Extracellular Space (MAR11970)
   9,10-hydroxyoctadec-12(Z)-enoate [cytosol] + ATP [cytosol] + H2O [cytosol] → ADP [cytosol] + H+ [cytosol] + Pi [cytosol] + 9,10-hydroxyoctadec-12(Z)-enoate [extracellular]
   Evidence: PMID 9831619, 5555776, 23104810

3406. Transport to Extracellular Space (MAR11973)
   fructose-1,6-bisphosphate [cytosol] ⇌ fructose-1,6-bisphosphate [extracellular]

3407. Transport of Cocaine (MAR11976)
   cocaine [extracellular] ⇌ cocaine [cytosol]

3408. Transport of Cocaine, Endoplasmic Reticulum (MAR11977)
   cocaine [cytosol] → cocaine [endoplasmic reticulum] Closed in the default model.

3409. Transport of 5-Amino-2-Oxopentanoic Acid, Peroxisome (MAR11980)
   5-amino-2-oxopentanoic acid [peroxisome] ⇌ 5-amino-2-oxopentanoic acid [cytosol]

3410. Transport of 5-Amino-2-Oxopentanoic Acid, Extracellular (MAR11979)
   5-amino-2-oxopentanoic acid [cytosol] ⇌ 5-amino-2-oxopentanoic acid [extracellular]

3411. Transport of Lanosterol, Endoplasmic Reticulum (MAR11981)
   lanosterol [endoplasmic reticulum] → lanosterol [cytosol] Closed in the default model.

3412. Transport of Lanosterol (MAR11972)
   lanosterol [cytosol] → lanosterol [extracellular]
   Evidence: PMID 10998465
   MetaNetX MNXR101014

3413. Dopamine 4-0-Sulfate Transport (Diffusion) (MAR12006)
   Dopamine 4-O-Sulphate [cytosol] → Dopamine 4-O-Sulphate [extracellular]
   Evidence: PMID 23826355

3414. Dopamine 4-O-Glucuronide Transport (MAR12008), EC 3.6.3.44
   ATP [cytosol] + H2O [cytosol] + Dopamine-4-O-Glucuronide [cytosol] → ADP [cytosol] + H+ [cytosol] + Pi [cytosol] + Dopamine-4-O-Glucuronide [extracellular]
   Genes: ABCC1 Closed in the default model.

3415. Dopamine 3-O-Glucuronide Transport (MAR12010), EC 3.6.3.44
   ATP [cytosol] + H2O [cytosol] + Dopamine-3-O-Glucuronide [cytosol] → ADP [cytosol] + H+ [cytosol] + Pi [cytosol] + Dopamine-3-O-Glucuronide [extracellular]
   Genes: ABCC1
   Evidence: PMID 8640791 Closed in the default model.

3416. Transport of 5-S-Glutathionyl-L-Dopa (MAR12013), EC 3.6.3.44
   5-S-glutathionyl-L-dopa [cytosol] + ATP [cytosol] + H2O [cytosol] → ADP [cytosol] + H+ [cytosol] + Pi [cytosol] + 5-S-glutathionyl-L-dopa [extracellular]
   Genes: RALBP1 or ABCC1
   Evidence: PMID 9164836 Closed in the default model.

3417. Transport of 5-S-Cysteinyldopa (MAR12016)
   5-S-cysteinyldopa [cytosol] → 5-S-cysteinyldopa [extracellular] Closed in the default model.

3418. Transport of 4-S-Glutathionyl-5, 6-Dihydroxyindoline (MAR12025)
   ATP [cytosol] + H2O [cytosol] + 4-S-Glutathionyl-5,6-Dihydroxyindoline [cytosol] → ADP [cytosol] + H+ [cytosol] + Pi [cytosol] + 4-S-Glutathionyl-5,6-Dihydroxyindoline [extracellular]

3419. Transport of 5-S-Cysteinyldopamine (MAR12027)
   5-S-Cysteinyldopamine [cytosol] → 5-S-Cysteinyldopamine [extracellular] Closed in the default model.

3420. Transport of 5-S-Glutathionyl-Dopamine (MAR12029), EC 3.6.3.44
   5-S-glutathionyl-dopamine [cytosol] + ATP [cytosol] + H2O [cytosol] → ADP [cytosol] + H+ [cytosol] + Pi [cytosol] + 5-S-glutathionyl-dopamine [extracellular]
   Genes: RALBP1 or ABCC1 Closed in the default model.

3421. Transport of 6, 7-Dihydroxy-1, 2, 3, 4-Tetrahydroisoquinoline (MAR12031)
   6,7-dihydroxy-1,2,3,4-tetrahydroisoquinoline [cytosol] → 6,7-dihydroxy-1,2,3,4-tetrahydroisoquinoline [extracellular]
   Evidence: PMID 8420138 Closed in the default model.

3422. Transport of 6, 7-Dihydroxy-1, 2, 3, 4-Tetrahydroisoquinoline (MAR12033)
   1,2-dehydrosalsolinol [cytosol] → 1,2-dehydrosalsolinol [extracellular]
   Evidence: PMID 8420138 Closed in the default model.

3423. Ganglioside Ga1 (Asialo Gm1) Endocytosis (MAR12045)
   GA1 [extracellular] → GA1 [lysosome]

3424. Lactosylceramide Endocytosis (MAR12048)
   Galactosyl Glucosyl Ceramide [extracellular] → Galactosyl Glucosyl Ceramide [Golgi apparatus] Closed in the default model.

3425. Lactosylceramide Endocytosis (MAR12049)
   Galactosyl Glucosyl Ceramide [extracellular] → Galactosyl Glucosyl Ceramide [lysosome] Closed in the default model.

3426. Ganglioside Gd3 Endocytosis (MAR12051)
   GD3 [extracellular] → GD3 [Golgi apparatus]

3427. Ganglioside Gd3 Endocytosis (MAR12052)
   GD3 [extracellular] → GD3 [lysosome]

3428. Transport of Gd3, Lysosomal (MAR12122)
   GD3 [lysosome] → GD3 [cytosol]

3429. Ganglioside Gm1 Endocytosis (MAR12058)
   Ganglioside Gm1 [extracellular] → Ganglioside Gm1 [lysosome] Closed in the default model.